AGORA2 Bacteroides vulgatus ERR2230086: Tyrosine metabolism
Organism: Bacteroides vulgatus ERR2230086
3 reactions and 7 genes.

1. prephenate dehydrogenase (PPND), EC 1.3.1.12
   Nicotinamide adenine dinucleotide + Prephenate → 3-(4-hydroxyphenyl)pyruvate + Carbon dioxide + Nicotinamide adenine dinucleotide - reduced  (cytosol)
   Genes: ERR2230086.contigs.RAST.CDS.4058

2. Tyrosine Transaminase (TYRTA), EC 2.6.1.1, 2.6.1.5, 2.6.1.57, 2.6.1.9
   2-Oxoglutarate + L-tyrosine ⇌ 3-(4-hydroxyphenyl)pyruvate + L-glutamate  (cytosol)
   Genes: (ERR2230086.contigs.RAST.CDS.1031 or ERR2230086.contigs.RAST.CDS.2078 or ERR2230086.contigs.RAST.CDS.4060 or ERR2230086.contigs.RAST.CDS.3802 or ERR2230086.contigs.RAST.CDS.4396) or ERR2230086.contigs.RAST.CDS.4060 or (unknown gene and ERR2230086.contigs.RAST.CDS.4493)

3. PrephenateNADP+ oxidoreductase(decarboxylating) (PPND2), EC 1.3.1.13
   Nicotinamide adenine dinucleotide phosphate + Prephenate → 3-(4-hydroxyphenyl)pyruvate + Carbon dioxide + Nicotinamide adenine dinucleotide phosphate - reduced  (cytosol)
   Genes: ERR2230086.contigs.RAST.CDS.4058